One subsystem of AGORA2 Enterococcus faecalis TX1341, a genome-scale metabolic model of Enterococcus faecalis TX1341, version 2.01: 35 reactions and 65 genes.

1. 6-phospho-beta-glucosidase, EC 3.2.1.86
   H2O + Salicin 6-phosphate => 2-(Hydroxymethyl)phenol + D-Glucose 6-phosphate  (cytosol)
   Genes: HMPREF9517_RS16205 or HMPREF9517_RS05680 or WP_002366048.1 or WP_002410178.1 or HMPREF9517_RS17030 or WP_002357694.1 or WP_002355206.1 or HMPREF9517_RS10945 or HMPREF9517_RS11040 or HMPREF9517_RS07185 or WP_002375743.1 or WP_002356572.1 or HMPREF9517_RS10950

2. alpha-D-Glucose 6-phosphate ketol-isomerase, EC 5.3.1.9
   D-Glucose 6-phosphate <=> beta-D-glucose 6-phosphate  (cytosol)
   Genes: WP_002357685.1 or HMPREF9517_RS16175

3. beta-D-Glucose 6-phosphate ketol-isomerase, EC 5.3.1.9
   beta-D-glucose 6-phosphate <=> D-Fructose 6-phosphate  (cytosol)
   Genes: WP_002357685.1 or HMPREF9517_RS16175

4. Phosphofructokinase, EC 2.7.1.11
   ATP + D-Fructose 6-phosphate => ADP + D-Fructose 1,6-bisphosphate + H+  (cytosol)
   Genes: 749514.3.1228_22.peg

5. Fructose-Bisphosphate Aldolase, EC 4.1.2.13
   D-Fructose 1,6-bisphosphate <=> Dihydroxyacetone phosphate + Glyceraldehyde 3-phosphate  (cytosol)
   Genes: 749514.3.992_5.peg

6. Triose-Phosphate Isomerase, EC 5.3.1.1
   Dihydroxyacetone phosphate <=> Glyceraldehyde 3-phosphate  (cytosol)
   Genes: 749514.3.1814_45.peg

7. Glyceraldehyde-3-Phosphate Dehydrogenase, EC 1.2.1.12, 1.2.1.59
   Glyceraldehyde 3-phosphate + NAD+ + phosphate <=> 3-Phospho-D-glyceroyl phosphate + H+ + NADH  (cytosol)

8. Diphosphoglyceromutase, EC 5.4.2.4
   3-Phospho-D-glyceroyl phosphate <=> 2,3-bisphosphonato-D-glycerate(5-) + H+  (cytosol)
   Genes: HMPREF9517_RS17730

9. Phosphoglycerate Kinase, EC 2.7.2.3
   3-Phospho-D-glycerate + ATP <=> 3-Phospho-D-glyceroyl phosphate + ADP  (cytosol)
   Genes: 749514.3.1813_30.peg

10. Fructose-Bisphosphatase, EC 3.1.3.11
   D-Fructose 1,6-bisphosphate + H2O => D-Fructose 6-phosphate + phosphate  (cytosol)
   Genes: 749514.3.2437_9.peg

11. Glucose-6-Phosphate Isomerase, EC 5.3.1.9
   D-Glucose 6-phosphate <=> D-Fructose 6-phosphate  (cytosol)
   Genes: 749514.3.2453_27.peg

12. phosphoglucomutase, EC 5.4.2.2
   beta D-Glucose 1-phosphate <=> beta-D-glucose 6-phosphate  (cytosol)
   Genes: (HMPREF9517_RS10330 or WP_002355844.1 or WP_002354875.1 or HMPREF9517_RS14455) or (WP_002354875.1 or HMPREF9517_RS14455 or HMPREF9517_RS10330 or WP_002355844.1)

13. Phosphoglucomutase, EC 5.4.2.2, 5.4.2.5, 5.4.2.8
   D-Glucose 1-phosphate <=> D-Glucose 6-phosphate  (cytosol)
   Genes: (WP_002371464.1 or WP_033658770.1) or (WP_002355844.1 or HMPREF9517_RS10330 or WP_002354875.1 or HMPREF9517_RS14455)

14. Salicin 6 phosphate glucohydrolase, EC 3.2.1.86
   H2O + Salicin 6-phosphate => 2-(Hydroxymethyl)phenol + beta-D-glucose 6-phosphate  (cytosol)
   Genes: (HMPREF9517_RS10950 or HMPREF9517_RS07185 or WP_002375743.1 or WP_002356572.1 or WP_002355206.1 or HMPREF9517_RS11040 or HMPREF9517_RS10945 or WP_002357694.1 or HMPREF9517_RS17030 or WP_002366048.1 or HMPREF9517_RS05680 or WP_002410178.1 or HMPREF9517_RS16205) or (WP_002357694.1 or HMPREF9517_RS17030 or WP_002410178.1 or WP_002366048.1 or HMPREF9517_RS05680 or HMPREF9517_RS16205 or HMPREF9517_RS10950 or WP_002356572.1 or WP_002375743.1 or HMPREF9517_RS07185 or HMPREF9517_RS11040 or HMPREF9517_RS10945 or WP_002355206.1)

15. Arbutin 6-phosphate glucohydrolase, EC 3.2.1.86
   Arbutin 6-phosphate + H2O => D-Glucose 6-phosphate + Hydroquinone  (cytosol)
   Genes: HMPREF9517_RS11040 or HMPREF9517_RS10945 or WP_002355206.1 or HMPREF9517_RS10950 or WP_002356572.1 or WP_002375743.1 or HMPREF9517_RS07185 or WP_002410178.1 or WP_002366048.1 or HMPREF9517_RS05680 or HMPREF9517_RS16205 or WP_002357694.1 or HMPREF9517_RS17030

16. Arbutin 6-phosphate glucohydrolase, EC 3.2.1.86
   Arbutin 6-phosphate + H2O => beta-D-glucose 6-phosphate + Hydroquinone  (cytosol)
   Genes: (HMPREF9517_RS17030 or WP_002357694.1 or HMPREF9517_RS16205 or WP_002410178.1 or WP_002366048.1 or HMPREF9517_RS05680 or HMPREF9517_RS07185 or WP_002375743.1 or WP_002356572.1 or HMPREF9517_RS10950 or WP_002355206.1 or HMPREF9517_RS11040 or HMPREF9517_RS10945) or (WP_002357694.1 or HMPREF9517_RS17030 or WP_002410178.1 or WP_002366048.1 or HMPREF9517_RS05680 or HMPREF9517_RS16205 or HMPREF9517_RS10950 or HMPREF9517_RS07185 or WP_002375743.1 or WP_002356572.1 or WP_002355206.1 or HMPREF9517_RS11040 or HMPREF9517_RS10945)

17. alpha-D-Hexose 1-phosphate 1,6-phosphomutase
   alpha-D-Hexose 1-phosphate <=> alpha-D-Hexose 6-phosphate  (cytosol)
   Genes: WP_002355844.1 or HMPREF9517_RS10330 or HMPREF9517_RS14455 or WP_002354875.1

18. alcohol dehydrogenase (ethanol), EC 1.1.1.1, 1.1.1.71
   Ethanol + NAD+ <=> Acetaldehyde + H+ + NADH  (cytosol)
   Genes: (HMPREF9517_RS13385 or HMPREF9517_RS05545 or WP_002410646.1 or WP_002410171.1 or HMPREF9517_RS10605) or (WP_002410646.1 or HMPREF9517_RS13385 or HMPREF9517_RS05545 or WP_002410171.1 or HMPREF9517_RS10605)

19. Aldehyde Dehydrogenase (Acetaldehyde, NAD), EC 1.2.1.3, 1.2.1.5
   Acetaldehyde + H2O + NAD+ => Acetate + 2 H+ + NADH  (cytosol)
   Genes: WP_002356250.1 or WP_002357511.1

20. Acetyl Coenzyme A Synthetase, EC 6.2.1.1
   Acetate + ATP + CoA => Acetyl-CoA + AMP + Diphosphate  (cytosol)

21. pyruvate dehydrogenase (dihydrolipoamide) reversible, EC 2.3.1.12
   S-Acetyldihydrolipoamide + CoA <=> Acetyl-CoA + dihydrolipoamide  (cytosol)
   Genes: HMPREF9517_RS16485

22. pyruvate dehydrogenase (dihydrolipoamide dehydrogenase), EC 1.8.1.4
   dihydrolipoamide + NAD+ => H+ + lipoamide + NADH  (cytosol)
   Genes: HMPREF9517_RS05425 or HMPREF9517_RS16480 or HMPREF9517_RS03760

23. 6-phospho-beta-glucosidase, EC 3.2.1.86
   6-Phospho-beta-D-glucosyl-(1,4)-D-glucose + H2O => D-Glucose 6-phosphate + D-glucose  (cytosol)
   Genes: (WP_002355206.1 or HMPREF9517_RS11040 or HMPREF9517_RS10945 or HMPREF9517_RS10950 or WP_002375743.1 or HMPREF9517_RS07185 or WP_002356572.1 or WP_002366048.1 or WP_002410178.1 or HMPREF9517_RS05680 or HMPREF9517_RS16205 or WP_002357694.1 or HMPREF9517_RS17030) or (HMPREF9517_RS11040 or HMPREF9517_RS10945 or WP_002355206.1 or WP_002356572.1 or HMPREF9517_RS07185 or WP_002375743.1 or HMPREF9517_RS10950 or HMPREF9517_RS16205 or HMPREF9517_RS05680 or WP_002366048.1 or WP_002410178.1 or HMPREF9517_RS17030 or WP_002357694.1)

24. aldose 1-epimerase (glucose), reversible, EC 5.1.3.3
   beta D-glucose <=> D-glucose  (cytosol)
   Genes: WP_002366730.1 or HMPREF9517_RS04650 or HMPREF9517_RS10335

25. Hexokinase (D-Glucose:ATP), EC 2.7.1.1, 2.7.1.2
   ATP + D-glucose => ADP + D-Glucose 6-phosphate + H+  (cytosol)
   Genes: HMPREF9517_RS04415 or WP_002356333.1

26. Enolase, EC 4.2.1.11
   D-Glycerate 2-phosphate <=> H2O + Phosphoenolpyruvate  (cytosol)
   Genes: 749514.3.1815_3.peg

27. Pyruvate Kinase, EC 2.7.1.40
   ADP + H+ + Phosphoenolpyruvate => ATP + Pyruvate  (cytosol)
   Genes: 749514.3.1227_36.peg

28. L-Lactate Dehydrogenase, EC 1.1.1.27
   L-lactate + NAD+ <=> H+ + NADH + Pyruvate  (cytosol)
   Genes: (WP_002356251.1 or HMPREF9517_RS09705 or WP_002358635.1 or HMPREF9517_RS15920) or (WP_002356251.1 or HMPREF9517_RS09705 or WP_002358635.1 or HMPREF9517_RS15920)

29. Pyruvate,phosphate dikinase., EC 2.7.9.1
   ATP + phosphate + Pyruvate => AMP + H+ + Phosphoenolpyruvate + Diphosphate  (cytosol)
   Genes: WP_002361422.1 or HMPREF9517_RS09990

30. fructose-1-phosphate kinase, EC 2.7.1.56
   ATP + D-Fructose 1-phosphate => ADP + D-Fructose 1,6-bisphosphate + H+  (cytosol)
   Genes: ((HMPREF9517_RS15665 or WP_002358692.1 or HMPREF9517_RS15545 or WP_002355534.1) and (HMPREF9517_RS15665 or HMPREF9517_RS13480 or WP_002410584.1)) or (HMPREF9517_RS04645 or WP_002410111.1)

31. ATPD-glucose 6-phosphotransferase, EC 2.7.1.1
   ATP + beta D-glucose => ADP + beta-D-glucose 6-phosphate + H+  (cytosol)
   Genes: WP_002356333.1 or HMPREF9517_RS04415

32. 3-Phospho-D-erythronate hydro-lyase
   3-Phospho-D-erythronate <=> H2O + Phosphoenol-4-deoxy-3-tetrulosonate  (cytosol)
   Genes: WP_002410469.1 or HMPREF9517_RS11535

33. Phosphofructokinase, EC 2.7.1.11
   ATP + D-Tagatose 6-phosphate => ADP + H+ + D-Tagatose 1,6-biphosphate  (cytosol)
   Genes: ((HMPREF9517_RS15665 or HMPREF9517_RS13480 or WP_002410584.1) and (HMPREF9517_RS15665 or WP_002358692.1 or HMPREF9517_RS15545 or WP_002355534.1)) or HMPREF9517_RS09885 or HMPREF9517_RS15430 or (HMPREF9517_RS04645 or WP_002410111.1)

34. Phosphoglycerate Mutase, EC 5.4.2.1, 5.4.2.11, 5.4.2.12
   D-Glycerate 2-phosphate <=> 3-Phospho-D-glycerate  (cytosol)
   Genes: 749514.3.1145_33.peg

35. D-Glyceraldehyde:NAD+ Oxidoreductase Ec:1.2.1.3
   D-Glyceraldehyde + H2O + NAD+ <=> D-glycerate + 2 H+ + NADH  (cytosol)
   Genes: WP_002357511.1 or WP_002356250.1

Subsystem: Glycolysis/gluconeogenesis